Pathway: Homologous recombination - Bifidobacterium longum NCC2705
KEGG pathway blo03440
Organism: Bifidobacterium longum NCC2705 (Prokaryotes > Bacteria > Actinomycetota > Bifidobacterium)
Projected from a reference pathway through KEGG orthologs, so not all of it need apply to this organism.
Class: Genetic Information Processing > Replication and repair

Genes
ssb (BL0415): single-strand binding protein [K03111]
recF (BL0637): recombination protein RecF [K03629]
BL0100: hypothetical protein [K03584]
recR (BL0499): recombination protein RecR [K06187]
recA (BL1415): RecA protein [K03553]
polA (BL0985): DNA polymerase I [K02335; EC 2.7.7.7]
ruvA (BL0728): probable holliday junction DNA helicase RuvA [K03550]
ruvB (BL0729): holliday junction DNA helicase RuvB [K03551; EC 5.6.2.4]
ruvC (BL0727): crossover junction endodeoxyribonuclease RuvC [K01159; EC 3.1.21.10]
recG (BL0329): ATP-dependent DNA helicase [K03655; EC 5.6.2.4]
BL0609: hypothetical protein possibly related to helicases [K03655; EC 5.6.2.4]
BL0898: hypothetical protein [K03655; EC 5.6.2.4]
dnaE (BL0127): DNA polymerase III alpha subunit [K02337; EC 2.7.7.7]
dnaN (BL0638): DNA polymerase III, beta chain [K02338; EC 2.7.7.7]
dnaX (BL0500): DNA polymerase III subunit gamma/tau [K02343; EC 2.7.7.7]
BL1454: hypothetical protein with possible DNA binding function [K02340; EC 2.7.7.7]
BL0483: possible DNA polymerase III delta prime subunit [K02341; EC 2.7.7.7]
dnaQ (BL0071): possible exonuclease [K02342; EC 2.7.7.7]
priA (BL1791): probable primosomal protein N' [K04066; EC 5.6.2.4]
